tarmodooiiiuuu (hongzhonglu/AlphaGEM): SLIME reaction (part 2 of 2)
Organism: Saccharomyces cerevisiae S288C
188 reactions.

reaction | equation | compartment | EC | gene rule | PMID
triglyceride (1-16:1, 2-18:1, 3-18:1) [endoplasmic reticulum membrane] SLIME rxn | triglyceride (1-16:1, 2-18:1, 3-18:1) [erm] -> 0.857395 triglyceride backbone [erm] + 0.254413 C16:1 chain [cytosol] + 0.564934 C18:1 chain [cytosol] | several | - | - | -
triglyceride (1-18:0, 2-16:1, 3-18:1) [endoplasmic reticulum membrane] SLIME rxn | triglyceride (1-18:0, 2-16:1, 3-18:1) [erm] -> 0.859411 triglyceride backbone [erm] + 0.254413 C16:1 chain [cytosol] + 0.284483 C18:0 chain [cytosol] + 0.282467 C18:1 chain [cytosol] | several | - | - | -
triglyceride (1-18:0, 2-18:1, 3-18:1) [endoplasmic reticulum membrane] SLIME rxn | triglyceride (1-18:0, 2-18:1, 3-18:1) [erm] -> 0.887465 triglyceride backbone [erm] + 0.284483 C18:0 chain [cytosol] + 0.564934 C18:1 chain [cytosol] | several | - | - | -
triglyceride (1-18:1, 2-16:1, 3-18:1) [endoplasmic reticulum membrane] SLIME rxn | triglyceride (1-18:1, 2-16:1, 3-18:1) [erm] -> 0.857395 triglyceride backbone [erm] + 0.254413 C16:1 chain [cytosol] + 0.564934 C18:1 chain [cytosol] | several | - | - | -
triglyceride (1-18:1, 2-18:1, 3-18:1) [endoplasmic reticulum membrane] SLIME rxn | triglyceride (1-18:1, 2-18:1, 3-18:1) [erm] -> 0.885449 triglyceride backbone [erm] + 0.8474 C18:1 chain [cytosol] | several | - | - | -
ceramide-1 (C24) [Golgi] SLIME rxn | ceramide-1 (C24) [Golgi apparatus] -> 0.652142 ceramide backbone [Golgi apparatus] + 0.284483 C18:0 chain [cytosol] + 0.368644 C24:0 chain [cytosol] | several | - | - | -
ceramide-1 (C26) [Golgi] SLIME rxn | ceramide-1 (C26) [Golgi apparatus] -> 0.680196 ceramide backbone [Golgi apparatus] + 0.284483 C18:0 chain [cytosol] + 0.396698 C26:0 chain [cytosol] | several | - | - | -
ceramide-2 (C24) [Golgi] SLIME rxn | ceramide-2 (C24) [Golgi apparatus] -> 0.668141 ceramide backbone [Golgi apparatus] + 0.284483 C18:0 chain [cytosol] + 0.368644 C24:0 chain [cytosol] | several | - | - | -
ceramide-2 (C26) [Golgi] SLIME rxn | ceramide-2 (C26) [Golgi apparatus] -> 0.696195 ceramide backbone [Golgi apparatus] + 0.284483 C18:0 chain [cytosol] + 0.396698 C26:0 chain [cytosol] | several | - | - | -
ceramide-2' (C24) [Golgi] SLIME rxn | ceramide-2' (C24) [Golgi apparatus] -> 0.668141 ceramide backbone [Golgi apparatus] + 0.284483 C18:0 chain [cytosol] + 0.368644 C24:0 chain [cytosol] | several | - | - | -
ceramide-2' (C26) [Golgi] SLIME rxn | ceramide-2' (C26) [Golgi apparatus] -> 0.696195 ceramide backbone [Golgi apparatus] + 0.284483 C18:0 chain [cytosol] + 0.396698 C26:0 chain [cytosol] | several | - | - | -
ceramide-3 (C24) [Golgi] SLIME rxn | ceramide-3 (C24) [Golgi apparatus] -> 0.684141 ceramide backbone [Golgi apparatus] + 0.284483 C18:0 chain [cytosol] + 0.368644 C24:0 chain [cytosol] | several | - | - | -
ceramide-3 (C26) [Golgi] SLIME rxn | ceramide-3 (C26) [Golgi apparatus] -> 0.712194 ceramide backbone [Golgi apparatus] + 0.284483 C18:0 chain [cytosol] + 0.396698 C26:0 chain [cytosol] | several | - | - | -
ceramide-4 (C24) [Golgi] SLIME rxn | ceramide-4 (C24) [Golgi apparatus] -> 0.70014 ceramide backbone [Golgi apparatus] + 0.284483 C18:0 chain [cytosol] + 0.368644 C24:0 chain [cytosol] | several | - | - | -
ceramide-4 (C26) [Golgi] SLIME rxn | ceramide-4 (C26) [Golgi apparatus] -> 0.728194 ceramide backbone [Golgi apparatus] + 0.284483 C18:0 chain [cytosol] + 0.396698 C26:0 chain [cytosol] | several | - | - | -
phytosphingosine [endoplasmic reticulum] SLIME rxn | phytosphingosine [er] -> 0.317513 long-chain base backbone [er] + 0.284483 C18:0 chain [cytosol] | several | - | - | -
phytosphingosine 1-phosphate [endoplasmic reticulum] SLIME rxn | phytosphingosine 1-phosphate [er] -> 0.397493 long-chain base phosphate backbone [er] + 0.284483 C18:0 chain [cytosol] | several | - | - | -
sphinganine [endoplasmic reticulum] SLIME rxn | sphinganine [er] -> 0.302521 long-chain base backbone [er] + 0.284483 C18:0 chain [cytosol] | several | - | - | -
sphinganine 1-phosphate [endoplasmic reticulum] SLIME rxn | sphinganine 1-phosphate [er] -> 0.380485 long-chain base phosphate backbone [er] + 0.284483 C18:0 chain [cytosol] | several | - | - | -
phosphatidate (1-16:0, 2-16:1) [endoplasmic reticulum membrane] SLIME rxn | phosphatidate (1-16:0, 2-16:1) [erm] -> 0.64487 phosphatidate backbone [erm] + 0.256429 C16:0 chain [cytosol] + 0.254413 C16:1 chain [cytosol] | several | - | - | -
phosphatidate (1-16:0, 2-18:1) [endoplasmic reticulum membrane] SLIME rxn | phosphatidate (1-16:0, 2-18:1) [erm] -> 0.67494 phosphatidate backbone [erm] + 0.256429 C16:0 chain [cytosol] + 0.282467 C18:1 chain [cytosol] | several | - | - | -
phosphatidate (1-16:1, 2-16:1) [endoplasmic reticulum membrane] SLIME rxn | phosphatidate (1-16:1, 2-16:1) [erm] -> 0.64487 phosphatidate backbone [erm] + 0.508826 C16:1 chain [cytosol] | several | - | - | -
phosphatidate (1-16:1, 2-18:1) [endoplasmic reticulum membrane] SLIME rxn | phosphatidate (1-16:1, 2-18:1) [erm] -> 0.672924 phosphatidate backbone [erm] + 0.254413 C16:1 chain [cytosol] + 0.282467 C18:1 chain [cytosol] | several | - | - | -
phosphatidate (1-18:0, 2-16:1) [endoplasmic reticulum membrane] SLIME rxn | phosphatidate (1-18:0, 2-16:1) [erm] -> 0.67494 phosphatidate backbone [erm] + 0.254413 C16:1 chain [cytosol] + 0.284483 C18:0 chain [cytosol] | several | - | - | -
phosphatidate (1-18:0, 2-18:1) [endoplasmic reticulum membrane] SLIME rxn | phosphatidate (1-18:0, 2-18:1) [erm] -> 0.702993 phosphatidate backbone [erm] + 0.284483 C18:0 chain [cytosol] + 0.282467 C18:1 chain [cytosol] | several | - | - | -
phosphatidate (1-18:1, 2-16:1) [endoplasmic reticulum membrane] SLIME rxn | phosphatidate (1-18:1, 2-16:1) [erm] -> 0.672924 phosphatidate backbone [erm] + 0.254413 C16:1 chain [cytosol] + 0.282467 C18:1 chain [cytosol] | several | - | - | -
phosphatidate (1-18:1, 2-18:1) [endoplasmic reticulum membrane] SLIME rxn | phosphatidate (1-18:1, 2-18:1) [erm] -> 0.700978 phosphatidate backbone [erm] + 0.564934 C18:1 chain [cytosol] | several | - | - | -
diglyceride (1-16:0, 2-16:1) [endoplasmic reticulum membrane] SLIME rxn | diglyceride (1-16:0, 2-16:1) [erm] -> 0.568922 diglyceride backbone [erm] + 0.256429 C16:0 chain [cytosol] + 0.254413 C16:1 chain [cytosol] | several | - | - | -
diglyceride (1-16:0, 2-18:1) [endoplasmic reticulum membrane] SLIME rxn | diglyceride (1-16:0, 2-18:1) [erm] -> 0.59496 diglyceride backbone [erm] + 0.256429 C16:0 chain [cytosol] + 0.282467 C18:1 chain [cytosol] | several | - | - | -
diglyceride (1-16:1, 2-16:1) [endoplasmic reticulum membrane] SLIME rxn | diglyceride (1-16:1, 2-16:1) [erm] -> 0.56489 diglyceride backbone [erm] + 0.508826 C16:1 chain [cytosol] | several | - | - | -
diglyceride (1-16:1, 2-18:1) [endoplasmic reticulum membrane] SLIME rxn | diglyceride (1-16:1, 2-18:1) [erm] -> 0.592944 diglyceride backbone [erm] + 0.254413 C16:1 chain [cytosol] + 0.282467 C18:1 chain [cytosol] | several | - | - | -
diglyceride (1-18:0, 2-16:1) [endoplasmic reticulum membrane] SLIME rxn | diglyceride (1-18:0, 2-16:1) [erm] -> 0.59496 diglyceride backbone [erm] + 0.254413 C16:1 chain [cytosol] + 0.284483 C18:0 chain [cytosol] | several | - | - | -
diglyceride (1-18:0, 2-18:1) [endoplasmic reticulum membrane] SLIME rxn | diglyceride (1-18:0, 2-18:1) [erm] -> 0.623014 diglyceride backbone [erm] + 0.284483 C18:0 chain [cytosol] + 0.282467 C18:1 chain [cytosol] | several | - | - | -
diglyceride (1-18:1, 2-16:1) [endoplasmic reticulum membrane] SLIME rxn | diglyceride (1-18:1, 2-16:1) [erm] -> 0.592944 diglyceride backbone [erm] + 0.254413 C16:1 chain [cytosol] + 0.282467 C18:1 chain [cytosol] | several | - | - | -
diglyceride (1-18:1, 2-18:1) [endoplasmic reticulum membrane] SLIME rxn | diglyceride (1-18:1, 2-18:1) [erm] -> 0.620998 diglyceride backbone [erm] + 0.564934 C18:1 chain [cytosol] | several | - | - | -
sn-2-acyl-1-lysophosphatidylinositol (16:1) [endoplasmic reticulum membrane] SLIME rxn | sn-2-acyl-1-lysophosphatidylinositol (16:1) [erm] -> 0.564567 sn-2-acyl-1-lysophosphatidylinositol backbone [erm] + 0.254413 C16:1 chain [cytosol] | several | - | - | -
sn-2-acyl-1-lysophosphatidylinositol (18:1) [endoplasmic reticulum membrane] SLIME rxn | sn-2-acyl-1-lysophosphatidylinositol (18:1) [erm] -> 0.592621 sn-2-acyl-1-lysophosphatidylinositol backbone [erm] + 0.282467 C18:1 chain [cytosol] | several | - | - | -
phosphatidylglycerol (1-16:0, 2-16:1) [mitochondrial membrane] SLIME rxn | phosphatidylglycerol (1-16:0, 2-16:1) [mitochondrial membrane] -> 0.720965 phosphatidylglycerol backbone [mitochondrial membrane] + 0.256429 C16:0 chain [cytosol] + 0.254413 C16:1 chain [cytosol] | several | - | - | -
phosphatidylglycerol (1-16:1, 2-16:1) [mitochondrial membrane] SLIME rxn | phosphatidylglycerol (1-16:1, 2-16:1) [mitochondrial membrane] -> 0.71895 phosphatidylglycerol backbone [mitochondrial membrane] + 0.508826 C16:1 chain [cytosol] | several | - | - | -
phosphatidylglycerol (1-18:0, 2-16:1) [mitochondrial membrane] SLIME rxn | phosphatidylglycerol (1-18:0, 2-16:1) [mitochondrial membrane] -> 0.749019 phosphatidylglycerol backbone [mitochondrial membrane] + 0.254413 C16:1 chain [cytosol] + 0.284483 C18:0 chain [cytosol] | several | - | - | -
phosphatidylglycerol (1-18:1, 2-16:1) [mitochondrial membrane] SLIME rxn | phosphatidylglycerol (1-18:1, 2-16:1) [mitochondrial membrane] -> 0.747003 phosphatidylglycerol backbone [mitochondrial membrane] + 0.254413 C16:1 chain [cytosol] + 0.282467 C18:1 chain [cytosol] | several | - | - | -
phosphatidylglycerol (1-16:0, 2-18:1) [mitochondrial membrane] SLIME rxn | phosphatidylglycerol (1-16:0, 2-18:1) [mitochondrial membrane] -> 0.749019 phosphatidylglycerol backbone [mitochondrial membrane] + 0.256429 C16:0 chain [cytosol] + 0.282467 C18:1 chain [cytosol] | several | - | - | -
phosphatidylglycerol (1-16:1, 2-18:1) [mitochondrial membrane] SLIME rxn | phosphatidylglycerol (1-16:1, 2-18:1) [mitochondrial membrane] -> 0.747003 phosphatidylglycerol backbone [mitochondrial membrane] + 0.254413 C16:1 chain [cytosol] + 0.282467 C18:1 chain [cytosol] | several | - | - | -
cardiolipin (1-16:0, 2-16:1, 3-16:0, 4-16:1) [mitochondrial membrane] SLIME rxn | cardiolipin (1-16:0, 2-16:1, 3-16:0, 4-16:1) [mitochondrial membrane] -> 1.35185 cardiolipin backbone [mitochondrial membrane] + 0.512858 C16:0 chain [cytosol] + 0.508826 C16:1 chain [cytosol] | several | - | - | -
cardiolipin (1-16:0, 2-16:1, 3-16:1, 4-16:1) [mitochondrial membrane] SLIME rxn | cardiolipin (1-16:0, 2-16:1, 3-16:1, 4-16:1) [mitochondrial membrane] -> 1.34782 cardiolipin backbone [mitochondrial membrane] + 0.256429 C16:0 chain [cytosol] + 0.763239 C16:1 chain [cytosol] | several | - | - | -
cardiolipin (1-16:0, 2-16:1, 3-18:0, 4-16:1) [mitochondrial membrane] SLIME rxn | cardiolipin (1-16:0, 2-16:1, 3-18:0, 4-16:1) [mitochondrial membrane] -> 1.37991 cardiolipin backbone [mitochondrial membrane] + 0.256429 C16:0 chain [cytosol] + 0.508826 C16:1 chain [cytosol] + 0.284483 C18:0 chain [cytosol] | several | - | - | -
cardiolipin (1-16:0, 2-16:1, 3-18:1, 4-16:1) [mitochondrial membrane] SLIME rxn | cardiolipin (1-16:0, 2-16:1, 3-18:1, 4-16:1) [mitochondrial membrane] -> 1.37587 cardiolipin backbone [mitochondrial membrane] + 0.256429 C16:0 chain [cytosol] + 0.508826 C16:1 chain [cytosol] + 0.282467 C18:1 chain [cytosol] | several | - | - | -
cardiolipin (1-16:0, 2-16:1, 3-16:0, 4-18:1) [mitochondrial membrane] SLIME rxn | cardiolipin (1-16:0, 2-16:1, 3-16:0, 4-18:1) [mitochondrial membrane] -> 1.37991 cardiolipin backbone [mitochondrial membrane] + 0.512858 C16:0 chain [cytosol] + 0.254413 C16:1 chain [cytosol] + 0.282467 C18:1 chain [cytosol] | several | - | - | -
cardiolipin (1-16:0, 2-16:1, 3-16:1, 4-18:1) [mitochondrial membrane] SLIME rxn | cardiolipin (1-16:0, 2-16:1, 3-16:1, 4-18:1) [mitochondrial membrane] -> 1.37587 cardiolipin backbone [mitochondrial membrane] + 0.256429 C16:0 chain [cytosol] + 0.508826 C16:1 chain [cytosol] + 0.282467 C18:1 chain [cytosol] | several | - | - | -
cardiolipin (1-16:1, 2-16:1, 3-16:0, 4-16:1) [mitochondrial membrane] SLIME rxn | cardiolipin (1-16:1, 2-16:1, 3-16:0, 4-16:1) [mitochondrial membrane] -> 1.34984 cardiolipin backbone [mitochondrial membrane] + 0.256429 C16:0 chain [cytosol] + 0.763239 C16:1 chain [cytosol] | several | - | - | -
cardiolipin (1-16:1, 2-16:1, 3-16:1, 4-16:1) [mitochondrial membrane] SLIME rxn | cardiolipin (1-16:1, 2-16:1, 3-16:1, 4-16:1) [mitochondrial membrane] -> 1.3458 cardiolipin backbone [mitochondrial membrane] + 1.01765 C16:1 chain [cytosol] | several | - | - | -
cardiolipin (1-16:1, 2-16:1, 3-18:0, 4-16:1) [mitochondrial membrane] SLIME rxn | cardiolipin (1-16:1, 2-16:1, 3-18:0, 4-16:1) [mitochondrial membrane] -> 1.37789 cardiolipin backbone [mitochondrial membrane] + 0.763239 C16:1 chain [cytosol] + 0.284483 C18:0 chain [cytosol] | several | - | - | -
cardiolipin (1-16:1, 2-16:1, 3-18:1, 4-16:1) [mitochondrial membrane] SLIME rxn | cardiolipin (1-16:1, 2-16:1, 3-18:1, 4-16:1) [mitochondrial membrane] -> 1.37386 cardiolipin backbone [mitochondrial membrane] + 0.763239 C16:1 chain [cytosol] + 0.282467 C18:1 chain [cytosol] | several | - | - | -
cardiolipin (1-16:1, 2-16:1, 3-16:0, 4-18:1) [mitochondrial membrane] SLIME rxn | cardiolipin (1-16:1, 2-16:1, 3-16:0, 4-18:1) [mitochondrial membrane] -> 1.37789 cardiolipin backbone [mitochondrial membrane] + 0.256429 C16:0 chain [cytosol] + 0.508826 C16:1 chain [cytosol] + 0.282467 C18:1 chain [cytosol] | several | - | - | -
cardiolipin (1-16:1, 2-16:1, 3-16:1, 4-18:1) [mitochondrial membrane] SLIME rxn | cardiolipin (1-16:1, 2-16:1, 3-16:1, 4-18:1) [mitochondrial membrane] -> 1.37386 cardiolipin backbone [mitochondrial membrane] + 0.763239 C16:1 chain [cytosol] + 0.282467 C18:1 chain [cytosol] | several | - | - | -
cardiolipin (1-18:0, 2-16:1, 3-16:0, 4-16:1) [mitochondrial membrane] SLIME rxn | cardiolipin (1-18:0, 2-16:1, 3-16:0, 4-16:1) [mitochondrial membrane] -> 1.37991 cardiolipin backbone [mitochondrial membrane] + 0.256429 C16:0 chain [cytosol] + 0.508826 C16:1 chain [cytosol] + 0.284483 C18:0 chain [cytosol] | several | - | - | -
cardiolipin (1-18:0, 2-16:1, 3-16:1, 4-16:1) [mitochondrial membrane] SLIME rxn | cardiolipin (1-18:0, 2-16:1, 3-16:1, 4-16:1) [mitochondrial membrane] -> 1.37587 cardiolipin backbone [mitochondrial membrane] + 0.763239 C16:1 chain [cytosol] + 0.284483 C18:0 chain [cytosol] | several | - | - | -
cardiolipin (1-18:0, 2-16:1, 3-18:0, 4-16:1) [mitochondrial membrane] SLIME rxn | cardiolipin (1-18:0, 2-16:1, 3-18:0, 4-16:1) [mitochondrial membrane] -> 1.40796 cardiolipin backbone [mitochondrial membrane] + 0.508826 C16:1 chain [cytosol] + 0.568965 C18:0 chain [cytosol] | several | - | - | -
cardiolipin (1-18:0, 2-16:1, 3-18:1, 4-16:1) [mitochondrial membrane] SLIME rxn | cardiolipin (1-18:0, 2-16:1, 3-18:1, 4-16:1) [mitochondrial membrane] -> 1.40393 cardiolipin backbone [mitochondrial membrane] + 0.508826 C16:1 chain [cytosol] + 0.284483 C18:0 chain [cytosol] + 0.282467 C18:1 chain [cytosol] | several | - | - | -
cardiolipin (1-18:0, 2-16:1, 3-16:0, 4-18:1) [mitochondrial membrane] SLIME rxn | cardiolipin (1-18:0, 2-16:1, 3-16:0, 4-18:1) [mitochondrial membrane] -> 1.40796 cardiolipin backbone [mitochondrial membrane] + 0.256429 C16:0 chain [cytosol] + 0.254413 C16:1 chain [cytosol] + 0.284483 C18:0 chain [cytosol] + 0.282467 C18:1 chain [cytosol] | several | - | - | -
cardiolipin (1-18:0, 2-16:1, 3-16:1, 4-18:1) [mitochondrial membrane] SLIME rxn | cardiolipin (1-18:0, 2-16:1, 3-16:1, 4-18:1) [mitochondrial membrane] -> 1.40393 cardiolipin backbone [mitochondrial membrane] + 0.508826 C16:1 chain [cytosol] + 0.284483 C18:0 chain [cytosol] + 0.282467 C18:1 chain [cytosol] | several | - | - | -
cardiolipin (1-18:1, 2-16:1, 3-16:0, 4-16:1) [mitochondrial membrane] SLIME rxn | cardiolipin (1-18:1, 2-16:1, 3-16:0, 4-16:1) [mitochondrial membrane] -> 1.37789 cardiolipin backbone [mitochondrial membrane] + 0.256429 C16:0 chain [cytosol] + 0.508826 C16:1 chain [cytosol] + 0.282467 C18:1 chain [cytosol] | several | - | - | -
cardiolipin (1-18:1, 2-16:1, 3-16:1, 4-16:1) [mitochondrial membrane] SLIME rxn | cardiolipin (1-18:1, 2-16:1, 3-16:1, 4-16:1) [mitochondrial membrane] -> 1.37386 cardiolipin backbone [mitochondrial membrane] + 0.763239 C16:1 chain [cytosol] + 0.282467 C18:1 chain [cytosol] | several | - | - | -
cardiolipin (1-18:1, 2-16:1, 3-18:0, 4-16:1) [mitochondrial membrane] SLIME rxn | cardiolipin (1-18:1, 2-16:1, 3-18:0, 4-16:1) [mitochondrial membrane] -> 1.40594 cardiolipin backbone [mitochondrial membrane] + 0.508826 C16:1 chain [cytosol] + 0.284483 C18:0 chain [cytosol] + 0.282467 C18:1 chain [cytosol] | several | - | - | -
cardiolipin (1-18:1, 2-16:1, 3-18:1, 4-16:1) [mitochondrial membrane] SLIME rxn | cardiolipin (1-18:1, 2-16:1, 3-18:1, 4-16:1) [mitochondrial membrane] -> 1.40191 cardiolipin backbone [mitochondrial membrane] + 0.508826 C16:1 chain [cytosol] + 0.564934 C18:1 chain [cytosol] | several | - | - | -
cardiolipin (1-18:1, 2-16:1, 3-16:0, 4-18:1) [mitochondrial membrane] SLIME rxn | cardiolipin (1-18:1, 2-16:1, 3-16:0, 4-18:1) [mitochondrial membrane] -> 1.40594 cardiolipin backbone [mitochondrial membrane] + 0.256429 C16:0 chain [cytosol] + 0.254413 C16:1 chain [cytosol] + 0.564934 C18:1 chain [cytosol] | several | - | - | -
cardiolipin (1-18:1, 2-16:1, 3-16:1, 4-18:1) [mitochondrial membrane] SLIME rxn | cardiolipin (1-18:1, 2-16:1, 3-16:1, 4-18:1) [mitochondrial membrane] -> 1.40191 cardiolipin backbone [mitochondrial membrane] + 0.508826 C16:1 chain [cytosol] + 0.564934 C18:1 chain [cytosol] | several | - | - | -
cardiolipin (1-16:0, 2-18:1, 3-16:0, 4-16:1) [mitochondrial membrane] SLIME rxn | cardiolipin (1-16:0, 2-18:1, 3-16:0, 4-16:1) [mitochondrial membrane] -> 1.37991 cardiolipin backbone [mitochondrial membrane] + 0.512858 C16:0 chain [cytosol] + 0.254413 C16:1 chain [cytosol] + 0.282467 C18:1 chain [cytosol] | several | - | - | -
cardiolipin (1-16:0, 2-18:1, 3-16:1, 4-16:1) [mitochondrial membrane] SLIME rxn | cardiolipin (1-16:0, 2-18:1, 3-16:1, 4-16:1) [mitochondrial membrane] -> 1.37587 cardiolipin backbone [mitochondrial membrane] + 0.256429 C16:0 chain [cytosol] + 0.508826 C16:1 chain [cytosol] + 0.282467 C18:1 chain [cytosol] | several | - | - | -
cardiolipin (1-16:0, 2-18:1, 3-18:0, 4-16:1) [mitochondrial membrane] SLIME rxn | cardiolipin (1-16:0, 2-18:1, 3-18:0, 4-16:1) [mitochondrial membrane] -> 1.40796 cardiolipin backbone [mitochondrial membrane] + 0.256429 C16:0 chain [cytosol] + 0.254413 C16:1 chain [cytosol] + 0.284483 C18:0 chain [cytosol] + 0.282467 C18:1 chain [cytosol] | several | - | - | -
cardiolipin (1-16:0, 2-18:1, 3-18:1, 4-16:1) [mitochondrial membrane] SLIME rxn | cardiolipin (1-16:0, 2-18:1, 3-18:1, 4-16:1) [mitochondrial membrane] -> 1.40393 cardiolipin backbone [mitochondrial membrane] + 0.256429 C16:0 chain [cytosol] + 0.254413 C16:1 chain [cytosol] + 0.564934 C18:1 chain [cytosol] | several | - | - | -
cardiolipin (1-16:0, 2-18:1, 3-16:0, 4-18:1) [mitochondrial membrane] SLIME rxn | cardiolipin (1-16:0, 2-18:1, 3-16:0, 4-18:1) [mitochondrial membrane] -> 1.40796 cardiolipin backbone [mitochondrial membrane] + 0.512858 C16:0 chain [cytosol] + 0.564934 C18:1 chain [cytosol] | several | - | - | -
cardiolipin (1-16:0, 2-18:1, 3-16:1, 4-18:1) [mitochondrial membrane] SLIME rxn | cardiolipin (1-16:0, 2-18:1, 3-16:1, 4-18:1) [mitochondrial membrane] -> 1.40393 cardiolipin backbone [mitochondrial membrane] + 0.256429 C16:0 chain [cytosol] + 0.254413 C16:1 chain [cytosol] + 0.564934 C18:1 chain [cytosol] | several | - | - | -
cardiolipin (1-16:1, 2-18:1, 3-16:0, 4-16:1) [mitochondrial membrane] SLIME rxn | cardiolipin (1-16:1, 2-18:1, 3-16:0, 4-16:1) [mitochondrial membrane] -> 1.37789 cardiolipin backbone [mitochondrial membrane] + 0.256429 C16:0 chain [cytosol] + 0.508826 C16:1 chain [cytosol] + 0.282467 C18:1 chain [cytosol] | several | - | - | -
cardiolipin (1-16:1, 2-18:1, 3-16:1, 4-16:1) [mitochondrial membrane] SLIME rxn | cardiolipin (1-16:1, 2-18:1, 3-16:1, 4-16:1) [mitochondrial membrane] -> 1.37386 cardiolipin backbone [mitochondrial membrane] + 0.763239 C16:1 chain [cytosol] + 0.282467 C18:1 chain [cytosol] | several | - | - | -
cardiolipin (1-16:1, 2-18:1, 3-18:0, 4-16:1) [mitochondrial membrane] SLIME rxn | cardiolipin (1-16:1, 2-18:1, 3-18:0, 4-16:1) [mitochondrial membrane] -> 1.40594 cardiolipin backbone [mitochondrial membrane] + 0.508826 C16:1 chain [cytosol] + 0.284483 C18:0 chain [cytosol] + 0.282467 C18:1 chain [cytosol] | several | - | - | -
cardiolipin (1-16:1, 2-18:1, 3-18:1, 4-16:1) [mitochondrial membrane] SLIME rxn | cardiolipin (1-16:1, 2-18:1, 3-18:1, 4-16:1) [mitochondrial membrane] -> 1.40191 cardiolipin backbone [mitochondrial membrane] + 0.508826 C16:1 chain [cytosol] + 0.564934 C18:1 chain [cytosol] | several | - | - | -
cardiolipin (1-16:1, 2-18:1, 3-16:0, 4-18:1) [mitochondrial membrane] SLIME rxn | cardiolipin (1-16:1, 2-18:1, 3-16:0, 4-18:1) [mitochondrial membrane] -> 1.40594 cardiolipin backbone [mitochondrial membrane] + 0.256429 C16:0 chain [cytosol] + 0.254413 C16:1 chain [cytosol] + 0.564934 C18:1 chain [cytosol] | several | - | - | -
cardiolipin (1-16:1, 2-18:1, 3-16:1, 4-18:1) [mitochondrial membrane] SLIME rxn | cardiolipin (1-16:1, 2-18:1, 3-16:1, 4-18:1) [mitochondrial membrane] -> 1.40191 cardiolipin backbone [mitochondrial membrane] + 0.508826 C16:1 chain [cytosol] + 0.564934 C18:1 chain [cytosol] | several | - | - | -
cardiolipin (1-18:1, 2-18:1, 3-16:0, 4-16:1) [mitochondrial membrane] SLIME rxn | cardiolipin (1-18:1, 2-18:1, 3-16:0, 4-16:1) [mitochondrial membrane] -> 1.40594 cardiolipin backbone [mitochondrial membrane] + 0.256429 C16:0 chain [cytosol] + 0.254413 C16:1 chain [cytosol] + 0.564934 C18:1 chain [cytosol] | several | - | - | -
cardiolipin (1-18:1, 2-18:1, 3-16:1, 4-16:1) [mitochondrial membrane] SLIME rxn | cardiolipin (1-18:1, 2-18:1, 3-16:1, 4-16:1) [mitochondrial membrane] -> 1.40191 cardiolipin backbone [mitochondrial membrane] + 0.508826 C16:1 chain [cytosol] + 0.564934 C18:1 chain [cytosol] | several | - | - | -
cardiolipin (1-18:1, 2-18:1, 3-18:0, 4-16:1) [mitochondrial membrane] SLIME rxn | cardiolipin (1-18:1, 2-18:1, 3-18:0, 4-16:1) [mitochondrial membrane] -> 1.434 cardiolipin backbone [mitochondrial membrane] + 0.254413 C16:1 chain [cytosol] + 0.284483 C18:0 chain [cytosol] + 0.564934 C18:1 chain [cytosol] | several | - | - | -
cardiolipin (1-18:1, 2-18:1, 3-18:1, 4-16:1) [mitochondrial membrane] SLIME rxn | cardiolipin (1-18:1, 2-18:1, 3-18:1, 4-16:1) [mitochondrial membrane] -> 1.42997 cardiolipin backbone [mitochondrial membrane] + 0.254413 C16:1 chain [cytosol] + 0.8474 C18:1 chain [cytosol] | several | - | - | -
cardiolipin (1-18:1, 2-18:1, 3-16:0, 4-18:1) [mitochondrial membrane] SLIME rxn | cardiolipin (1-18:1, 2-18:1, 3-16:0, 4-18:1) [mitochondrial membrane] -> 1.434 cardiolipin backbone [mitochondrial membrane] + 0.256429 C16:0 chain [cytosol] + 0.8474 C18:1 chain [cytosol] | several | - | - | -
cardiolipin (1-18:1, 2-18:1, 3-16:1, 4-18:1) [mitochondrial membrane] SLIME rxn | cardiolipin (1-18:1, 2-18:1, 3-16:1, 4-18:1) [mitochondrial membrane] -> 1.42997 cardiolipin backbone [mitochondrial membrane] + 0.254413 C16:1 chain [cytosol] + 0.8474 C18:1 chain [cytosol] | several | - | - | -
cardiolipin (1-16:0, 2-16:1, 3-18:1, 4-18:1) [mitochondrial membrane] SLIME rxn | cardiolipin (1-16:0, 2-16:1, 3-18:1, 4-18:1) [mitochondrial membrane] -> 1.40393 cardiolipin backbone [mitochondrial membrane] + 0.256429 C16:0 chain [cytosol] + 0.254413 C16:1 chain [cytosol] + 0.564934 C18:1 chain [cytosol] | several | - | - | -
cardiolipin (1-16:1, 2-16:1, 3-18:1, 4-18:1) [mitochondrial membrane] SLIME rxn | cardiolipin (1-16:1, 2-16:1, 3-18:1, 4-18:1) [mitochondrial membrane] -> 1.40191 cardiolipin backbone [mitochondrial membrane] + 0.508826 C16:1 chain [cytosol] + 0.564934 C18:1 chain [cytosol] | several | - | - | -
cardiolipin (1-18:0, 2-16:1, 3-18:1, 4-18:1) [mitochondrial membrane] SLIME rxn | cardiolipin (1-18:0, 2-16:1, 3-18:1, 4-18:1) [mitochondrial membrane] -> 1.43198 cardiolipin backbone [mitochondrial membrane] + 0.254413 C16:1 chain [cytosol] + 0.284483 C18:0 chain [cytosol] + 0.564934 C18:1 chain [cytosol] | several | - | - | -
cardiolipin (1-18:1, 2-16:1, 3-18:1, 4-18:1) [mitochondrial membrane] SLIME rxn | cardiolipin (1-18:1, 2-16:1, 3-18:1, 4-18:1) [mitochondrial membrane] -> 1.42997 cardiolipin backbone [mitochondrial membrane] + 0.254413 C16:1 chain [cytosol] + 0.8474 C18:1 chain [cytosol] | several | - | - | -
cardiolipin (1-16:0, 2-18:1, 3-18:1, 4-18:1) [mitochondrial membrane] SLIME rxn | cardiolipin (1-16:0, 2-18:1, 3-18:1, 4-18:1) [mitochondrial membrane] -> 1.43198 cardiolipin backbone [mitochondrial membrane] + 0.256429 C16:0 chain [cytosol] + 0.8474 C18:1 chain [cytosol] | several | - | - | -
cardiolipin (1-16:1, 2-18:1, 3-18:1, 4-18:1) [mitochondrial membrane] SLIME rxn | cardiolipin (1-16:1, 2-18:1, 3-18:1, 4-18:1) [mitochondrial membrane] -> 1.42997 cardiolipin backbone [mitochondrial membrane] + 0.254413 C16:1 chain [cytosol] + 0.8474 C18:1 chain [cytosol] | several | - | - | -